Model Exported from COBRA Toolbox (emilpaulitz/PCM): Lightreactions (part 6 of 6)
Organism: an organism or community that the file does not name
7 reactions and 101 genes.

reaction | equation | compartment | EC | gene rule | PMID
PSI_h: photosystem I | Oxidized ferredoxin + Photon + Reduced plastocyanin => Reduced ferredoxin + Oxidized plastocyanin | chloroplast | 1.97.1.12 | (ATws_4_CG10420 and ATws_4_CG10430 and AtCg00510 and AtCg00630 and AtCg01060 and ATws_4_1G17300 and ATws_4_1G37200 and ATws_4_1G38120 and ATws_4_1G51380 and ATws_4_2G45300 and ATws_4_3G25280 and ATws_4_4G13370 and ATws_4_4G22270 and ATws_4_4G36070 and ATws_4_5G62380) or (ATws_4_CG10310 and ATws_4_CG10510 and AtCg00510 and AtCg00630 and AtCg01060 and ATws_4_1G17300 and ATws_4_1G37200 and ATws_4_1G38120 and ATws_4_1G51380 and ATws_4_2G45300 and ATws_4_3G25280 and ATws_4_4G13370 and ATws_4_4G22270 and ATws_4_4G36070 and ATws_4_5G62380) or (ATws_4_CG10260 and ATws_4_CG10510 and AtCg00510 and AtCg00630 and AtCg01060 and ATws_4_1G17300 and ATws_4_1G37200 and ATws_4_1G38120 and ATws_4_1G51380 and ATws_4_2G45300 and ATws_4_3G25280 and ATws_4_4G13370 and ATws_4_4G22270 and ATws_4_4G36070 and ATws_4_5G62380) or (ATws_4_CG10320 and ATws_4_CG10420 and AtCg00510 and AtCg00630 and AtCg01060 and ATws_4_1G17300 and ATws_4_1G37200 and ATws_4_1G38120 and ATws_4_1G51380 and ATws_4_2G45300 and ATws_4_3G25280 and ATws_4_4G13370 and ATws_4_4G22270 and ATws_4_4G36070 and ATws_4_5G62380) or (ATws_4_CG10310 and ATws_4_CG10430 and AtCg00510 and AtCg00630 and AtCg01060 and ATws_4_1G17300 and ATws_4_1G37200 and ATws_4_1G38120 and ATws_4_1G51380 and ATws_4_2G45300 and ATws_4_3G25280 and ATws_4_4G13370 and ATws_4_4G22270 and ATws_4_4G36070 and ATws_4_5G62380) or (ATws_4_CG10270 and ATws_4_CG10420 and AtCg00510 and AtCg00630 and AtCg01060 and ATws_4_1G17300 and ATws_4_1G37200 and ATws_4_1G38120 and ATws_4_1G51380 and ATws_4_2G45300 and ATws_4_3G25280 and ATws_4_4G13370 and ATws_4_4G22270 and ATws_4_4G36070 and ATws_4_5G62380) or (ATws_4_CG10260 and ATws_4_CG10430 and AtCg00510 and AtCg00630 and AtCg01060 and ATws_4_1G17300 and ATws_4_1G37200 and ATws_4_1G38120 and ATws_4_1G51380 and ATws_4_2G45300 and ATws_4_3G25280 and ATws_4_4G13370 and ATws_4_4G22270 and ATws_4_4G36070 and ATws_4_5G62380) or (ATws_4_CG10310 and ATws_4_CG10320 and AtCg00510 and AtCg00630 and AtCg01060 and ATws_4_1G17300 and ATws_4_1G37200 and ATws_4_1G38120 and ATws_4_1G51380 and ATws_4_2G45300 and ATws_4_3G25280 and ATws_4_4G13370 and ATws_4_4G22270 and ATws_4_4G36070 and ATws_4_5G62380) or (ATws_4_CG10270 and ATws_4_CG10310 and AtCg00510 and AtCg00630 and AtCg01060 and ATws_4_1G17300 and ATws_4_1G37200 and ATws_4_1G38120 and ATws_4_1G51380 and ATws_4_2G45300 and ATws_4_3G25280 and ATws_4_4G13370 and ATws_4_4G22270 and ATws_4_4G36070 and ATws_4_5G62380) or (ATws_4_CG10260 and ATws_4_CG10320 and AtCg00510 and AtCg00630 and AtCg01060 and ATws_4_1G17300 and ATws_4_1G37200 and ATws_4_1G38120 and ATws_4_1G51380 and ATws_4_2G45300 and ATws_4_3G25280 and ATws_4_4G13370 and ATws_4_4G22270 and ATws_4_4G36070 and ATws_4_5G62380) or (ATws_4_CG10260 and ATws_4_CG10270 and AtCg00510 and AtCg00630 and AtCg01060 and ATws_4_1G17300 and ATws_4_1G37200 and ATws_4_1G38120 and ATws_4_1G51380 and ATws_4_2G45300 and ATws_4_3G25280 and ATws_4_4G13370 and ATws_4_4G22270 and ATws_4_4G36070 and ATws_4_5G62380) or (ATws_4_CG10420 and ATws_4_CG10510 and AtCg00510 and AtCg00630 and AtCg01060 and ATws_4_1G17300 and ATws_4_1G37200 and ATws_4_1G38120 and ATws_4_1G48170 and ATws_4_1G51380 and ATws_4_2G45300 and ATws_4_4G13370 and ATws_4_4G22270 and ATws_4_4G36070 and ATws_4_5G62380) or (ATws_4_CG10420 and ATws_4_CG10430 and AtCg00510 and AtCg00630 and AtCg01060 and ATws_4_1G17300 and ATws_4_1G37200 and ATws_4_1G38120 and ATws_4_1G48170 and ATws_4_1G51380 and ATws_4_2G45300 and ATws_4_4G13370 and ATws_4_4G22270 and ATws_4_4G36070 and ATws_4_5G62380) or (ATws_4_CG10310 and ATws_4_CG10510 and AtCg00510 and AtCg00630 and AtCg01060 and ATws_4_1G17300 and ATws_4_1G37200 and ATws_4_1G38120 and ATws_4_1G48170 and ATws_4_1G51380 and ATws_4_2G45300 and ATws_4_4G13370 and ATws_4_4G22270 and ATws_4_4G36070 and ATws_4_5G62380) or (ATws_4_CG10260 and ATws_4_CG10510 and AtCg00510 and AtCg00630 and AtCg01060 and ATws_4_1G17300 and ATws_4_1G37200 and ATws_4_1G38120 and ATws_4_1G48170 and ATws_4_1G51380 and ATws_4_2G45300 and ATws_4_4G13370 and ATws_4_4G22270 and ATws_4_4G36070 and ATws_4_5G62380) or (ATws_4_CG10320 and ATws_4_CG10420 and AtCg00510 and AtCg00630 and AtCg01060 and ATws_4_1G17300 and ATws_4_1G37200 and ATws_4_1G38120 and ATws_4_1G48170 and ATws_4_1G51380 and ATws_4_2G45300 and ATws_4_4G13370 and ATws_4_4G22270 and ATws_4_4G36070 and ATws_4_5G62380) or (ATws_4_CG10310 and ATws_4_CG10430 and AtCg00510 and AtCg00630 and AtCg01060 and ATws_4_1G17300 and ATws_4_1G37200 and ATws_4_1G38120 and ATws_4_1G48170 and ATws_4_1G51380 and ATws_4_2G45300 and ATws_4_4G13370 and ATws_4_4G22270 and ATws_4_4G36070 and ATws_4_5G62380) or (ATws_4_CG10270 and ATws_4_CG10420 and AtCg00510 and AtCg00630 and AtCg01060 and ATws_4_1G17300 and ATws_4_1G37200 and ATws_4_1G38120 and ATws_4_1G48170 and ATws_4_1G51380 and ATws_4_2G45300 and ATws_4_4G13370 and ATws_4_4G22270 and ATws_4_4G36070 and ATws_4_5G62380) or (ATws_4_CG10260 and ATws_4_CG10430 and AtCg00510 and AtCg00630 and AtCg01060 and ATws_4_1G17300 and ATws_4_1G37200 and ATws_4_1G38120 and ATws_4_1G48170 and ATws_4_1G51380 and ATws_4_2G45300 and ATws_4_4G13370 and ATws_4_4G22270 and ATws_4_4G36070 and ATws_4_5G62380) or (ATws_4_CG10310 and ATws_4_CG10320 and AtCg00510 and AtCg00630 and AtCg01060 and ATws_4_1G17300 and ATws_4_1G37200 and ATws_4_1G38120 and ATws_4_1G48170 and ATws_4_1G51380 and ATws_4_2G45300 and ATws_4_4G13370 and ATws_4_4G22270 and ATws_4_4G36070 and ATws_4_5G62380) or (ATws_4_CG10270 and ATws_4_CG10310 and AtCg00510 and AtCg00630 and AtCg01060 and ATws_4_1G17300 and ATws_4_1G37200 and ATws_4_1G38120 and ATws_4_1G48170 and ATws_4_1G51380 and ATws_4_2G45300 and ATws_4_4G13370 and ATws_4_4G22270 and ATws_4_4G36070 and ATws_4_5G62380) or (ATws_4_CG10260 and ATws_4_CG10320 and AtCg00510 and AtCg00630 and AtCg01060 and ATws_4_1G17300 and ATws_4_1G37200 and ATws_4_1G38120 and ATws_4_1G48170 and ATws_4_1G51380 and ATws_4_2G45300 and ATws_4_4G13370 and ATws_4_4G22270 and ATws_4_4G36070 and ATws_4_5G62380) or (ATws_4_CG10260 and ATws_4_CG10270 and AtCg00510 and AtCg00630 and AtCg01060 and ATws_4_1G17300 and ATws_4_1G37200 and ATws_4_1G38120 and ATws_4_1G48170 and ATws_4_1G51380 and ATws_4_2G45300 and ATws_4_4G13370 and ATws_4_4G22270 and ATws_4_4G36070 and ATws_4_5G62380) or (ATws_4_CG10420 and ATws_4_CG10510 and AtCg00510 and AtCg00630 and AtCg01060 and ATws_4_1G17300 and ATws_4_1G37200 and ATws_4_1G38120 and ATws_4_1G51380 and ATws_4_2G20060 and ATws_4_2G45300 and ATws_4_3G25280 and ATws_4_4G13370 and ATws_4_4G22270 and ATws_4_5G62380) or (ATws_4_CG10420 and ATws_4_CG10430 and AtCg00510 and AtCg00630 and AtCg01060 and ATws_4_1G17300 and ATws_4_1G37200 and ATws_4_1G38120 and ATws_4_1G51380 and ATws_4_2G20060 and ATws_4_2G45300 and ATws_4_3G25280 and ATws_4_4G13370 and ATws_4_4G22270 and ATws_4_5G62380) or (ATws_4_CG10310 and ATws_4_CG10510 and AtCg00510 and AtCg00630 and AtCg01060 and ATws_4_1G17300 and ATws_4_1G37200 and ATws_4_1G38120 and ATws_4_1G51380 and ATws_4_2G20060 and ATws_4_2G45300 and ATws_4_3G25280 and ATws_4_4G13370 and ATws_4_4G22270 and ATws_4_5G62380) or (ATws_4_CG10260 and ATws_4_CG10510 and AtCg00510 and AtCg00630 and AtCg01060 and ATws_4_1G17300 and ATws_4_1G37200 and ATws_4_1G38120 and ATws_4_1G51380 and ATws_4_2G20060 and ATws_4_2G45300 and ATws_4_3G25280 and ATws_4_4G13370 and ATws_4_4G22270 and ATws_4_5G62380) or (ATws_4_CG10320 and ATws_4_CG10420 and AtCg00510 and AtCg00630 and AtCg01060 and ATws_4_1G17300 and ATws_4_1G37200 and ATws_4_1G38120 and ATws_4_1G51380 and ATws_4_2G20060 and ATws_4_2G45300 and ATws_4_3G25280 and ATws_4_4G13370 and ATws_4_4G22270 and ATws_4_5G62380) or (ATws_4_CG10310 and ATws_4_CG10430 and AtCg00510 and AtCg00630 and AtCg01060 and ATws_4_1G17300 and ATws_4_1G37200 and ATws_4_1G38120 and ATws_4_1G51380 and ATws_4_2G20060 and ATws_4_2G45300 and ATws_4_3G25280 and ATws_4_4G13370 and ATws_4_4G22270 and ATws_4_5G62380) or (ATws_4_CG10270 and ATws_4_CG10420 and AtCg00510 and AtCg00630 and AtCg01060 and ATws_4_1G17300 and ATws_4_1G37200 and ATws_4_1G38120 and ATws_4_1G51380 and ATws_4_2G20060 and ATws_4_2G45300 and ATws_4_3G25280 and ATws_4_4G13370 and ATws_4_4G22270 and ATws_4_5G62380) or (ATws_4_CG10260 and ATws_4_CG10430 and AtCg00510 and AtCg00630 and AtCg01060 and ATws_4_1G17300 and ATws_4_1G37200 and ATws_4_1G38120 and ATws_4_1G51380 and ATws_4_2G20060 and ATws_4_2G45300 and ATws_4_3G25280 and ATws_4_4G13370 and ATws_4_4G22270 and ATws_4_5G62380) or (ATws_4_CG10310 and ATws_4_CG10320 and AtCg00510 and AtCg00630 and AtCg01060 and ATws_4_1G17300 and ATws_4_1G37200 and ATws_4_1G38120 and ATws_4_1G51380 and ATws_4_2G20060 and ATws_4_2G45300 and ATws_4_3G25280 and ATws_4_4G13370 and ATws_4_4G22270 and ATws_4_5G62380) or (ATws_4_CG10270 and ATws_4_CG10310 and AtCg00510 and AtCg00630 and AtCg01060 and ATws_4_1G17300 and ATws_4_1G37200 and ATws_4_1G38120 and ATws_4_1G51380 and ATws_4_2G20060 and ATws_4_2G45300 and ATws_4_3G25280 and ATws_4_4G13370 and ATws_4_4G22270 and ATws_4_5G62380) or (ATws_4_CG10260 and ATws_4_CG10320 and AtCg00510 and AtCg00630 and AtCg01060 and ATws_4_1G17300 and ATws_4_1G37200 and ATws_4_1G38120 and ATws_4_1G51380 and ATws_4_2G20060 and ATws_4_2G45300 and ATws_4_3G25280 and ATws_4_4G13370 and ATws_4_4G22270 and ATws_4_5G62380) or (ATws_4_CG10260 and ATws_4_CG10270 and AtCg00510 and AtCg00630 and AtCg01060 and ATws_4_1G17300 and ATws_4_1G37200 and ATws_4_1G38120 and ATws_4_1G51380 and ATws_4_2G20060 and ATws_4_2G45300 and ATws_4_3G25280 and ATws_4_4G13370 and ATws_4_4G22270 and ATws_4_5G62380) or (ATws_4_CG10420 and ATws_4_CG10510 and AtCg00510 and AtCg00630 and AtCg01060 and ATws_4_1G12100 and ATws_4_1G17300 and ATws_4_1G37200 and ATws_4_1G38120 and ATws_4_1G51380 and ATws_4_2G45300 and ATws_4_3G25280 and ATws_4_4G22270 and ATws_4_4G36070 and ATws_4_5G62380) or (ATws_4_CG10420 and ATws_4_CG10430 and AtCg00510 and AtCg00630 and AtCg01060 and ATws_4_1G12100 and ATws_4_1G17300 and ATws_4_1G37200 and ATws_4_1G38120 and ATws_4_1G51380 and ATws_4_2G45300 and ATws_4_3G25280 and ATws_4_4G22270 and ATws_4_4G36070 and ATws_4_5G62380) or (ATws_4_CG10310 and ATws_4_CG10510 and AtCg00510 and AtCg00630 and AtCg01060 and ATws_4_1G12100 and ATws_4_1G17300 and ATws_4_1G37200 and ATws_4_1G38120 and ATws_4_1G51380 and ATws_4_2G45300 and ATws_4_3G25280 and ATws_4_4G22270 and ATws_4_4G36070 and ATws_4_5G62380) or (ATws_4_CG10260 and ATws_4_CG10510 and AtCg00510 and AtCg00630 and AtCg01060 and ATws_4_1G12100 and ATws_4_1G17300 and ATws_4_1G37200 and ATws_4_1G38120 and ATws_4_1G51380 and ATws_4_2G45300 and ATws_4_3G25280 and ATws_4_4G22270 and ATws_4_4G36070 and ATws_4_5G62380) or (ATws_4_CG10320 and ATws_4_CG10420 and AtCg00510 and AtCg00630 and AtCg01060 and ATws_4_1G12100 and ATws_4_1G17300 and ATws_4_1G37200 and ATws_4_1G38120 and ATws_4_1G51380 and ATws_4_2G45300 and ATws_4_3G25280 and ATws_4_4G22270 and ATws_4_4G36070 and ATws_4_5G62380) or (ATws_4_CG10310 and ATws_4_CG10430 and AtCg00510 and AtCg00630 and AtCg01060 and ATws_4_1G12100 and ATws_4_1G17300 and ATws_4_1G37200 and ATws_4_1G38120 and ATws_4_1G51380 and ATws_4_2G45300 and ATws_4_3G25280 and ATws_4_4G22270 and ATws_4_4G36070 and ATws_4_5G62380) or (ATws_4_CG10270 and ATws_4_CG10420 and AtCg00510 and AtCg00630 and AtCg01060 and ATws_4_1G12100 and ATws_4_1G17300 and ATws_4_1G37200 and ATws_4_1G38120 and ATws_4_1G51380 and ATws_4_2G45300 and ATws_4_3G25280 and ATws_4_4G22270 and ATws_4_4G36070 and ATws_4_5G62380) or (ATws_4_CG10260 and ATws_4_CG10430 and AtCg00510 and AtCg00630 and AtCg01060 and ATws_4_1G12100 and ATws_4_1G17300 and ATws_4_1G37200 and ATws_4_1G38120 and ATws_4_1G51380 and ATws_4_2G45300 and ATws_4_3G25280 and ATws_4_4G22270 and ATws_4_4G36070 and ATws_4_5G62380) or (ATws_4_CG10310 and ATws_4_CG10320 and AtCg00510 and AtCg00630 and AtCg01060 and ATws_4_1G12100 and ATws_4_1G17300 and ATws_4_1G37200 and ATws_4_1G38120 and ATws_4_1G51380 and ATws_4_2G45300 and ATws_4_3G25280 and ATws_4_4G22270 and ATws_4_4G36070 and ATws_4_5G62380) or (ATws_4_CG10270 and ATws_4_CG10310 and AtCg00510 and AtCg00630 and AtCg01060 and ATws_4_1G12100 and ATws_4_1G17300 and ATws_4_1G37200 and ATws_4_1G38120 and ATws_4_1G51380 and ATws_4_2G45300 and ATws_4_3G25280 and ATws_4_4G22270 and ATws_4_4G36070 and ATws_4_5G62380) or (ATws_4_CG10260 and ATws_4_CG10320 and AtCg00510 and AtCg00630 and AtCg01060 and ATws_4_1G12100 and ATws_4_1G17300 and ATws_4_1G37200 and ATws_4_1G38120 and ATws_4_1G51380 and ATws_4_2G45300 and ATws_4_3G25280 and ATws_4_4G22270 and ATws_4_4G36070 and ATws_4_5G62380) or (ATws_4_CG10260 and ATws_4_CG10270 and AtCg00510 and AtCg00630 and AtCg01060 and ATws_4_1G12100 and ATws_4_1G17300 and ATws_4_1G37200 and ATws_4_1G38120 and ATws_4_1G51380 and ATws_4_2G45300 and ATws_4_3G25280 and ATws_4_4G22270 and ATws_4_4G36070 and ATws_4_5G62380) or (ATws_4_CG10420 and ATws_4_CG10510 and AtCg00510 and AtCg00630 and AtCg01060 and ATws_4_1G17300 and ATws_4_1G37200 and ATws_4_1G38120 and ATws_4_1G48170 and ATws_4_1G51380 and ATws_4_2G20060 and ATws_4_2G45300 and ATws_4_4G13370 and ATws_4_4G22270 and ATws_4_5G62380) or (ATws_4_CG10420 and ATws_4_CG10430 and AtCg00510 and AtCg00630 and AtCg01060 and ATws_4_1G17300 and ATws_4_1G37200 and ATws_4_1G38120 and ATws_4_1G48170 and ATws_4_1G51380 and ATws_4_2G20060 and ATws_4_2G45300 and ATws_4_4G13370 and ATws_4_4G22270 and ATws_4_5G62380) or (ATws_4_CG10310 and ATws_4_CG10510 and AtCg00510 and AtCg00630 and AtCg01060 and ATws_4_1G17300 and ATws_4_1G37200 and ATws_4_1G38120 and ATws_4_1G48170 and ATws_4_1G51380 and ATws_4_2G20060 and ATws_4_2G45300 and ATws_4_4G13370 and ATws_4_4G22270 and ATws_4_5G62380) or (ATws_4_CG10260 and ATws_4_CG10510 and AtCg00510 and AtCg00630 and AtCg01060 and ATws_4_1G17300 and ATws_4_1G37200 and ATws_4_1G38120 and ATws_4_1G48170 and ATws_4_1G51380 and ATws_4_2G20060 and ATws_4_2G45300 and ATws_4_4G13370 and ATws_4_4G22270 and ATws_4_5G62380) or (ATws_4_CG10320 and ATws_4_CG10420 and AtCg00510 and AtCg00630 and AtCg01060 and ATws_4_1G17300 and ATws_4_1G37200 and ATws_4_1G38120 and ATws_4_1G48170 and ATws_4_1G51380 and ATws_4_2G20060 and ATws_4_2G45300 and ATws_4_4G13370 and ATws_4_4G22270 and ATws_4_5G62380) or (ATws_4_CG10310 and ATws_4_CG10430 and AtCg00510 and AtCg00630 and AtCg01060 and ATws_4_1G17300 and ATws_4_1G37200 and ATws_4_1G38120 and ATws_4_1G48170 and ATws_4_1G51380 and ATws_4_2G20060 and ATws_4_2G45300 and ATws_4_4G13370 and ATws_4_4G22270 and ATws_4_5G62380) or (ATws_4_CG10270 and ATws_4_CG10420 and AtCg00510 and AtCg00630 and AtCg01060 and ATws_4_1G17300 and ATws_4_1G37200 and ATws_4_1G38120 and ATws_4_1G48170 and ATws_4_1G51380 and ATws_4_2G20060 and ATws_4_2G45300 and ATws_4_4G13370 and ATws_4_4G22270 and ATws_4_5G62380) or (ATws_4_CG10260 and ATws_4_CG10430 and AtCg00510 and AtCg00630 and AtCg01060 and ATws_4_1G17300 and ATws_4_1G37200 and ATws_4_1G38120 and ATws_4_1G48170 and ATws_4_1G51380 and ATws_4_2G20060 and ATws_4_2G45300 and ATws_4_4G13370 and ATws_4_4G22270 and ATws_4_5G62380) or (ATws_4_CG10310 and ATws_4_CG10320 and AtCg00510 and AtCg00630 and AtCg01060 and ATws_4_1G17300 and ATws_4_1G37200 and ATws_4_1G38120 and ATws_4_1G48170 and ATws_4_1G51380 and ATws_4_2G20060 and ATws_4_2G45300 and ATws_4_4G13370 and ATws_4_4G22270 and ATws_4_5G62380) or (ATws_4_CG10270 and ATws_4_CG10310 and AtCg00510 and AtCg00630 and AtCg01060 and ATws_4_1G17300 and ATws_4_1G37200 and ATws_4_1G38120 and ATws_4_1G48170 and ATws_4_1G51380 and ATws_4_2G20060 and ATws_4_2G45300 and ATws_4_4G13370 and ATws_4_4G22270 and ATws_4_5G62380) or (ATws_4_CG10260 and ATws_4_CG10320 and AtCg00510 and AtCg00630 and AtCg01060 and ATws_4_1G17300 and ATws_4_1G37200 and ATws_4_1G38120 and ATws_4_1G48170 and ATws_4_1G51380 and ATws_4_2G20060 and ATws_4_2G45300 and ATws_4_4G13370 and ATws_4_4G22270 and ATws_4_5G62380) or (ATws_4_CG10260 and ATws_4_CG10270 and AtCg00510 and AtCg00630 and AtCg01060 and ATws_4_1G17300 and ATws_4_1G37200 and ATws_4_1G38120 and ATws_4_1G48170 and ATws_4_1G51380 and ATws_4_2G20060 and ATws_4_2G45300 and ATws_4_4G13370 and ATws_4_4G22270 and ATws_4_5G62380) or (ATws_4_CG10420 and ATws_4_CG10510 and AtCg00510 and AtCg00630 and AtCg01060 and ATws_4_1G12100 and ATws_4_1G17300 and ATws_4_1G37200 and ATws_4_1G38120 and ATws_4_1G48170 and ATws_4_1G51380 and ATws_4_2G45300 and ATws_4_4G22270 and ATws_4_4G36070 and ATws_4_5G62380) or (ATws_4_CG10420 and ATws_4_CG10430 and AtCg00510 and AtCg00630 and AtCg01060 and ATws_4_1G12100 and ATws_4_1G17300 and ATws_4_1G37200 and ATws_4_1G38120 and ATws_4_1G48170 and ATws_4_1G51380 and ATws_4_2G45300 and ATws_4_4G22270 and ATws_4_4G36070 and ATws_4_5G62380) or (ATws_4_CG10310 and ATws_4_CG10510 and AtCg00510 and AtCg00630 and AtCg01060 and ATws_4_1G12100 and ATws_4_1G17300 and ATws_4_1G37200 and ATws_4_1G38120 and ATws_4_1G48170 and ATws_4_1G51380 and ATws_4_2G45300 and ATws_4_4G22270 and ATws_4_4G36070 and ATws_4_5G62380) or (ATws_4_CG10260 and ATws_4_CG10510 and AtCg00510 and AtCg00630 and AtCg01060 and ATws_4_1G12100 and ATws_4_1G17300 and ATws_4_1G37200 and ATws_4_1G38120 and ATws_4_1G48170 and ATws_4_1G51380 and ATws_4_2G45300 and ATws_4_4G22270 and ATws_4_4G36070 and ATws_4_5G62380) or (ATws_4_CG10320 and ATws_4_CG10420 and AtCg00510 and AtCg00630 and AtCg01060 and ATws_4_1G12100 and ATws_4_1G17300 and ATws_4_1G37200 and ATws_4_1G38120 and ATws_4_1G48170 and ATws_4_1G51380 and ATws_4_2G45300 and ATws_4_4G22270 and ATws_4_4G36070 and ATws_4_5G62380) or (ATws_4_CG10310 and ATws_4_CG10430 and AtCg00510 and AtCg00630 and AtCg01060 and ATws_4_1G12100 and ATws_4_1G17300 and ATws_4_1G37200 and ATws_4_1G38120 and ATws_4_1G48170 and ATws_4_1G51380 and ATws_4_2G45300 and ATws_4_4G22270 and ATws_4_4G36070 and ATws_4_5G62380) or (ATws_4_CG10270 and ATws_4_CG10420 and AtCg00510 and AtCg00630 and AtCg01060 and ATws_4_1G12100 and ATws_4_1G17300 and ATws_4_1G37200 and ATws_4_1G38120 and ATws_4_1G48170 and ATws_4_1G51380 and ATws_4_2G45300 and ATws_4_4G22270 and ATws_4_4G36070 and ATws_4_5G62380) or (ATws_4_CG10260 and ATws_4_CG10430 and AtCg00510 and AtCg00630 and AtCg01060 and ATws_4_1G12100 and ATws_4_1G17300 and ATws_4_1G37200 and ATws_4_1G38120 and ATws_4_1G48170 and ATws_4_1G51380 and ATws_4_2G45300 and ATws_4_4G22270 and ATws_4_4G36070 and ATws_4_5G62380) or (ATws_4_CG10310 and ATws_4_CG10320 and AtCg00510 and AtCg00630 and AtCg01060 and ATws_4_1G12100 and ATws_4_1G17300 and ATws_4_1G37200 and ATws_4_1G38120 and ATws_4_1G48170 and ATws_4_1G51380 and ATws_4_2G45300 and ATws_4_4G22270 and ATws_4_4G36070 and ATws_4_5G62380) or (ATws_4_CG10270 and ATws_4_CG10310 and AtCg00510 and AtCg00630 and AtCg01060 and ATws_4_1G12100 and ATws_4_1G17300 and ATws_4_1G37200 and ATws_4_1G38120 and ATws_4_1G48170 and ATws_4_1G51380 and ATws_4_2G45300 and ATws_4_4G22270 and ATws_4_4G36070 and ATws_4_5G62380) or (ATws_4_CG10260 and ATws_4_CG10320 and AtCg00510 and AtCg00630 and AtCg01060 and ATws_4_1G12100 and ATws_4_1G17300 and ATws_4_1G37200 and ATws_4_1G38120 and ATws_4_1G48170 and ATws_4_1G51380 and ATws_4_2G45300 and ATws_4_4G22270 and ATws_4_4G36070 and ATws_4_5G62380) or (ATws_4_CG10260 and ATws_4_CG10270 and AtCg00510 and AtCg00630 and AtCg01060 and ATws_4_1G12100 and ATws_4_1G17300 and ATws_4_1G37200 and ATws_4_1G38120 and ATws_4_1G48170 and ATws_4_1G51380 and ATws_4_2G45300 and ATws_4_4G22270 and ATws_4_4G36070 and ATws_4_5G62380) or (ATws_4_CG10420 and ATws_4_CG10510 and AtCg00510 and AtCg00630 and AtCg01060 and ATws_4_1G12100 and ATws_4_1G17300 and ATws_4_1G37200 and ATws_4_1G38120 and ATws_4_1G51380 and ATws_4_2G20060 and ATws_4_2G45300 and ATws_4_3G25280 and ATws_4_4G22270 and ATws_4_5G62380) or (ATws_4_CG10420 and ATws_4_CG10430 and AtCg00510 and AtCg00630 and AtCg01060 and ATws_4_1G12100 and ATws_4_1G17300 and ATws_4_1G37200 and ATws_4_1G38120 and ATws_4_1G51380 and ATws_4_2G20060 and ATws_4_2G45300 and ATws_4_3G25280 and ATws_4_4G22270 and ATws_4_5G62380) or (ATws_4_CG10310 and ATws_4_CG10510 and AtCg00510 and AtCg00630 and AtCg01060 and ATws_4_1G12100 and ATws_4_1G17300 and ATws_4_1G37200 and ATws_4_1G38120 and ATws_4_1G51380 and ATws_4_2G20060 and ATws_4_2G45300 and ATws_4_3G25280 and ATws_4_4G22270 and ATws_4_5G62380) or (ATws_4_CG10260 and ATws_4_CG10510 and AtCg00510 and AtCg00630 and AtCg01060 and ATws_4_1G12100 and ATws_4_1G17300 and ATws_4_1G37200 and ATws_4_1G38120 and ATws_4_1G51380 and ATws_4_2G20060 and ATws_4_2G45300 and ATws_4_3G25280 and ATws_4_4G22270 and ATws_4_5G62380) or (ATws_4_CG10320 and ATws_4_CG10420 and AtCg00510 and AtCg00630 and AtCg01060 and ATws_4_1G12100 and ATws_4_1G17300 and ATws_4_1G37200 and ATws_4_1G38120 and ATws_4_1G51380 and ATws_4_2G20060 and ATws_4_2G45300 and ATws_4_3G25280 and ATws_4_4G22270 and ATws_4_5G62380) or (ATws_4_CG10310 and ATws_4_CG10430 and AtCg00510 and AtCg00630 and AtCg01060 and ATws_4_1G12100 and ATws_4_1G17300 and ATws_4_1G37200 and ATws_4_1G38120 and ATws_4_1G51380 and ATws_4_2G20060 and ATws_4_2G45300 and ATws_4_3G25280 and ATws_4_4G22270 and ATws_4_5G62380) or (ATws_4_CG10270 and ATws_4_CG10420 and AtCg00510 and AtCg00630 and AtCg01060 and ATws_4_1G12100 and ATws_4_1G17300 and ATws_4_1G37200 and ATws_4_1G38120 and ATws_4_1G51380 and ATws_4_2G20060 and ATws_4_2G45300 and ATws_4_3G25280 and ATws_4_4G22270 and ATws_4_5G62380) or (ATws_4_CG10260 and ATws_4_CG10430 and AtCg00510 and AtCg00630 and AtCg01060 and ATws_4_1G12100 and ATws_4_1G17300 and ATws_4_1G37200 and ATws_4_1G38120 and ATws_4_1G51380 and ATws_4_2G20060 and ATws_4_2G45300 and ATws_4_3G25280 and ATws_4_4G22270 and ATws_4_5G62380) or (ATws_4_CG10310 and ATws_4_CG10320 and AtCg00510 and AtCg00630 and AtCg01060 and ATws_4_1G12100 and ATws_4_1G17300 and ATws_4_1G37200 and ATws_4_1G38120 and ATws_4_1G51380 and ATws_4_2G20060 and ATws_4_2G45300 and ATws_4_3G25280 and ATws_4_4G22270 and ATws_4_5G62380) or (ATws_4_CG10270 and ATws_4_CG10310 and AtCg00510 and AtCg00630 and AtCg01060 and ATws_4_1G12100 and ATws_4_1G17300 and ATws_4_1G37200 and ATws_4_1G38120 and ATws_4_1G51380 and ATws_4_2G20060 and ATws_4_2G45300 and ATws_4_3G25280 and ATws_4_4G22270 and ATws_4_5G62380) or (ATws_4_CG10260 and ATws_4_CG10320 and AtCg00510 and AtCg00630 and AtCg01060 and ATws_4_1G12100 and ATws_4_1G17300 and ATws_4_1G37200 and ATws_4_1G38120 and ATws_4_1G51380 and ATws_4_2G20060 and ATws_4_2G45300 and ATws_4_3G25280 and ATws_4_4G22270 and ATws_4_5G62380) or (ATws_4_CG10260 and ATws_4_CG10270 and AtCg00510 and AtCg00630 and AtCg01060 and ATws_4_1G12100 and ATws_4_1G17300 and ATws_4_1G37200 and ATws_4_1G38120 and ATws_4_1G51380 and ATws_4_2G20060 and ATws_4_2G45300 and ATws_4_3G25280 and ATws_4_4G22270 and ATws_4_5G62380) or (ATws_4_CG10420 and ATws_4_CG10510 and AtCg00510 and AtCg00630 and AtCg01060 and ATws_4_1G12100 and ATws_4_1G17300 and ATws_4_1G37200 and ATws_4_1G38120 and ATws_4_1G48170 and ATws_4_1G51380 and ATws_4_2G20060 and ATws_4_2G45300 and ATws_4_4G22270 and ATws_4_5G62380) or (ATws_4_CG10420 and ATws_4_CG10430 and AtCg00510 and AtCg00630 and AtCg01060 and ATws_4_1G12100 and ATws_4_1G17300 and ATws_4_1G37200 and ATws_4_1G38120 and ATws_4_1G48170 and ATws_4_1G51380 and ATws_4_2G20060 and ATws_4_2G45300 and ATws_4_4G22270 and ATws_4_5G62380) or (ATws_4_CG10310 and ATws_4_CG10510 and AtCg00510 and AtCg00630 and AtCg01060 and ATws_4_1G12100 and ATws_4_1G17300 and ATws_4_1G37200 and ATws_4_1G38120 and ATws_4_1G48170 and ATws_4_1G51380 and ATws_4_2G20060 and ATws_4_2G45300 and ATws_4_4G22270 and ATws_4_5G62380) or (ATws_4_CG10260 and ATws_4_CG10510 and AtCg00510 and AtCg00630 and AtCg01060 and ATws_4_1G12100 and ATws_4_1G17300 and ATws_4_1G37200 and ATws_4_1G38120 and ATws_4_1G48170 and ATws_4_1G51380 and ATws_4_2G20060 and ATws_4_2G45300 and ATws_4_4G22270 and ATws_4_5G62380) or (ATws_4_CG10320 and ATws_4_CG10420 and AtCg00510 and AtCg00630 and AtCg01060 and ATws_4_1G12100 and ATws_4_1G17300 and ATws_4_1G37200 and ATws_4_1G38120 and ATws_4_1G48170 and ATws_4_1G51380 and ATws_4_2G20060 and ATws_4_2G45300 and ATws_4_4G22270 and ATws_4_5G62380) or (ATws_4_CG10310 and ATws_4_CG10430 and AtCg00510 and AtCg00630 and AtCg01060 and ATws_4_1G12100 and ATws_4_1G17300 and ATws_4_1G37200 and ATws_4_1G38120 and ATws_4_1G48170 and ATws_4_1G51380 and ATws_4_2G20060 and ATws_4_2G45300 and ATws_4_4G22270 and ATws_4_5G62380) or (ATws_4_CG10270 and ATws_4_CG10420 and AtCg00510 and AtCg00630 and AtCg01060 and ATws_4_1G12100 and ATws_4_1G17300 and ATws_4_1G37200 and ATws_4_1G38120 and ATws_4_1G48170 and ATws_4_1G51380 and ATws_4_2G20060 and ATws_4_2G45300 and ATws_4_4G22270 and ATws_4_5G62380) or (ATws_4_CG10260 and ATws_4_CG10430 and AtCg00510 and AtCg00630 and AtCg01060 and ATws_4_1G12100 and ATws_4_1G17300 and ATws_4_1G37200 and ATws_4_1G38120 and ATws_4_1G48170 and ATws_4_1G51380 and ATws_4_2G20060 and ATws_4_2G45300 and ATws_4_4G22270 and ATws_4_5G62380) or (ATws_4_CG10310 and ATws_4_CG10320 and AtCg00510 and AtCg00630 and AtCg01060 and ATws_4_1G12100 and ATws_4_1G17300 and ATws_4_1G37200 and ATws_4_1G38120 and ATws_4_1G48170 and ATws_4_1G51380 and ATws_4_2G20060 and ATws_4_2G45300 and ATws_4_4G22270 and ATws_4_5G62380) or (ATws_4_CG10270 and ATws_4_CG10310 and AtCg00510 and AtCg00630 and AtCg01060 and ATws_4_1G12100 and ATws_4_1G17300 and ATws_4_1G37200 and ATws_4_1G38120 and ATws_4_1G48170 and ATws_4_1G51380 and ATws_4_2G20060 and ATws_4_2G45300 and ATws_4_4G22270 and ATws_4_5G62380) or (ATws_4_CG10260 and ATws_4_CG10320 and AtCg00510 and AtCg00630 and AtCg01060 and ATws_4_1G12100 and ATws_4_1G17300 and ATws_4_1G37200 and ATws_4_1G38120 and ATws_4_1G48170 and ATws_4_1G51380 and ATws_4_2G20060 and ATws_4_2G45300 and ATws_4_4G22270 and ATws_4_5G62380) or (ATws_4_CG10260 and ATws_4_CG10270 and AtCg00510 and AtCg00630 and AtCg01060 and ATws_4_1G12100 and ATws_4_1G17300 and ATws_4_1G37200 and ATws_4_1G38120 and ATws_4_1G48170 and ATws_4_1G51380 and ATws_4_2G20060 and ATws_4_2G45300 and ATws_4_4G22270 and ATws_4_5G62380) or (ATws_4_CG10420 and ATws_4_CG10510 and AtCg00510 and AtCg00630 and AtCg01060 and ATws_4_1G17300 and ATws_4_1G37200 and ATws_4_1G38120 and ATws_4_1G51380 and ATws_4_2G45300 and ATws_4_3G25280 and ATws_4_4G13370 and ATws_4_4G22270 and ATws_4_4G36070 and ATws_4_5G62380) | -
R01195: Ferredoxin:NADP+ oxidoreductase | NADP+ + H+, proton + 2 Reduced ferredoxin <=> NADPH + 2 Oxidized ferredoxin | chloroplast | 1.18.1.2 | ATws_4_1G28640 and ATws_4_5G64620 | -
NDH_h: ferredoxin---quinone oxidoreductase (H+-translocating); NDH-1L complex; 7.1.1.10 | 6 H+, proton [chloroplast] + 2 Reduced ferredoxin [chloroplast] + Plastoquinone-9 [chloroplast] => 2 Oxidized ferredoxin [chloroplast] + Plastoquinol-9 [chloroplast] + 4 H+, proton [thylakoidLumen] | several | 7.1.1.- | ATws_4_CG10330 or ATws_4_CG10340 or ATws_4_CG10440 or ATws_4_CG10450 or ATws_4_CG10520 or ATws_4_CG10530 or ATws_4_CG10630 or ATws_4_CG10640 or ATws_4_CG11000 or ATws_4_CG11050 or ATws_4_CG11180 or ATws_4_CG11190 or ATws_4_1G23050 or ATws_4_1G24850 or ATws_4_1G27470 or ATws_4_1G63690 or ATws_4_1G67580 or ATws_4_2G38000 or ATws_4_3G10510 or ATws_4_3G25400 or ATws_4_4G45120 or ATws_4_5G20890 or ATws_4_5G42630 or ATws_4_5G56690 | -